tetrahydrofolate biosynthesis in an organism or community that the file does not name
Subsystem of filtered-Reactions.tbl (DriesClose/Validation-PaRMMoSaHN), a genome-scale metabolic model of an organism or community that the file does not name. It holds 8 reactions and 2 genes.

1. 10-Formyltetrahydrofolate:L-glutamate ligase (ADP-forming) (rxn01210_c0), EC 6.3.2.12
   ATP + L-Glutamate + 10-Formyltetrahydrofolate => Phosphate + H+ + ADP + 10-Formyl-THF-L-glutamate  (cytosol)
   Genes: KDHFCO_06995

2. 7,8-dihydropteroate:L-glutamate ligase (ADP-forming) (rxn01603_c0), EC 6.3.2.12
   ATP + L-Glutamate + Dihydropteroate => Phosphate + H+ + ADP + Dihydrofolate  (cytosol)
   Genes: KDHFCO_06995

3. 5,6,7,8-Tetrahydrofolate:NAD+ oxidoreductase (rxn00684_c0), EC 1.5.1.3, 1.5.1.4
   NAD + Tetrahydrofolate <=> H+ + NADH + Dihydrofolate  (cytosol)
   Genes: KDHFCO_07035

4. 5,6,7,8-Tetrahydrofolate:NADP+ oxidoreductase (rxn00686_c0), EC 1.5.1.3, 1.5.1.4
   NADP + Tetrahydrofolate <=> H+ + NADPH + Dihydrofolate  (cytosol)
   Genes: KDHFCO_07035

5. Dihydrofolate:NAD+ oxidoreductase (rxn01601_c0), EC 1.5.1.3, 1.5.1.4
   NAD + Dihydrofolate <=> H+ + NADH + Folate  (cytosol)
   Genes: KDHFCO_07035

6. Dihydrofolate:NADP+ oxidoreductase (rxn01602_c0), EC 1.5.1.3, 1.5.1.4
   H+ + NADPH + Folate => NADP + Dihydrofolate  (cytosol)
   Genes: KDHFCO_07035

7. 5,6,7,8-tetrahydrofolate:NADP+ oxidoreductase (rxn12649_c0), EC 1.5.1.3, 1.5.1.4
   2 H+ + 2 NADPH + Folate => 2 NADP + Tetrahydrofolate  (cytosol)
   Genes: KDHFCO_07035

8. 5,6,7,8-Tetrahydrofolate:NAD+ oxidoreductase (rxn14120_c0), EC 1.5.1.3, 1.5.1.4
   2 H+ + 2 NADH + Folate => 2 NAD + Tetrahydrofolate  (cytosol)
   Genes: KDHFCO_07035